purine ribonucleosides degradation in an organism or community that the file does not name
Subsystem of L_lactis_NZ9000 (DriesClose/Validation-PaRMMoSaHN), a genome-scale metabolic model of an organism or community that the file does not name. It holds 16 reactions and 4 genes.

1. Adenosine aminohydrolase (rxn01137_c0), EC 3.5.4.4
   H2O + H+ + Adenosine → NH3 + Inosine  (cytosol)
   Genes: KDHFCO_01595

2. inosine:phosphate alpha-D-ribosyltransferase (rxn01358_c0), EC 2.4.2.1
   Phosphate + Inosine ⇌ Ribose 1-phosphate + HYXN  (cytosol)
   Genes: KDHFCO_08290

3. Deoxyinosine:orthophosphate ribosyltransferase (rxn01985_c0), EC 2.4.2.2, 2.4.2.4
   Phosphate + Deoxyinosine ⇌ HYXN + deoxyribose-1-phosphate  (cytosol)
   Genes: KDHFCO_05560 or KDHFCO_08290

4. Deoxyguanosine:orthophosphate ribosyltransferase (rxn01446_c0), EC 2.4.2.2, 2.4.2.4
   Phosphate + Deoxyguanosine ⇌ Guanine + deoxyribose-1-phosphate  (cytosol)
   Genes: KDHFCO_05560 or KDHFCO_08290

5. guanosine:phosphate alpha-D-ribosyltransferase (rxn01548_c0), EC 2.4.2.1
   Phosphate + Guanosine ⇌ Ribose 1-phosphate + Guanine  (cytosol)
   Genes: KDHFCO_08290

6. D-Ribose 1,5-phosphomutase (rxn00778_c0), EC 5.4.2.7, 2.7.5.6
   Ribose 1-phosphate ⇌ ribose-5-phosphate  (cytosol)
   Genes: KDHFCO_08300

7. Adenosine:phosphate alpha-D-ribosyltransferase (rxn01138_c0), EC 2.4.2.1
   Phosphate + Adenosine ⇌ Adenine + Ribose 1-phosphate  (cytosol)
   Genes: KDHFCO_08290

8. Deoxyadenosine:orthophosphate ribosyltransferase (rxn01859_c0), EC 2.4.2.1
   Phosphate + Deoxyadenosine ⇌ Adenine + deoxyribose-1-phosphate  (cytosol)
   Genes: KDHFCO_08290

9. deoxyuridine:orthophosphate 2-deoxy-D-ribosyltransferase (rxn01799_c0), EC 2.4.2.2, 2.4.2.4
   Phosphate + Deoxyuridine ⇌ Uracil + deoxyribose-1-phosphate  (cytosol)
   Genes: KDHFCO_05560 or KDHFCO_08290

10. 2-Deoxy-D-ribose 1-phosphate 1,5-phosphomutase (rxn01986_c0), EC 5.4.2.7, 2.7.5.6
   deoxyribose-1-phosphate ⇌ deoxyribose-5-phosphate  (cytosol)
   Genes: KDHFCO_08300

11. purine-nucleoside:phosphate ribosyltransferase (rxn01684_c0), EC 2.4.2.1
   Phosphate + Nebularine ⇌ Ribose 1-phosphate + Purine  (cytosol)
   Genes: KDHFCO_08290

12. D-Ribose 1,5-phosphomutase (rxn15115_c0), EC 5.4.2.7, 2.7.5.6
   Ribose 1-phosphate ⇌ alpha-D-Ribose 5-phosphate  (cytosol)
   Genes: KDHFCO_08300

13. N-Ribosylnicotinamide:orthophosphate ribosyltransferase (rxn01646_c0), EC 2.4.2.1
   Phosphate + N-Ribosylnicotinamide → H+ + Ribose 1-phosphate + Nicotinamide  (cytosol)
   Genes: KDHFCO_08290

14. Nicotinate D-ribonucleoside:orthophosphate ribosyltransferase (rxn01647_c0), EC 2.4.2.1
   Phosphate + Nicotinate D-ribonucleoside → H+ + Ribose 1-phosphate + Niacin  (cytosol)
   Genes: KDHFCO_08290

15. Xanthosine:orthophosphate ribosyltransferase (rxn01649_c0), EC 2.4.2.1
   Phosphate + Xanthosine → Ribose 1-phosphate + XAN  (cytosol)
   Genes: KDHFCO_08290

16. Deoxyadenosine aminohydrolase (rxn01858_c0), EC 3.5.4.4
   H2O + H+ + Deoxyadenosine → NH3 + Deoxyinosine  (cytosol)
   Genes: KDHFCO_01595